One subsystem of Pseudomonas_citronellolis_P3B5_SEED_model (roschlec/phdproject), a genome-scale metabolic model of Pseudomonas citronellolis: 3 reactions and 4 genes.
The model file names no subsystems; reactions are grouped by the subsystem or pathway that their identifiers have in BiGG, VMH, KEGG or MetaCyc, so a group may be only a fragment of its pathway.

1. trans-2-Methyl-5-isopropylhexa-2,5-dienal dehydrogenase, EC 1.2.1.-
   H2O + NAD + trans-2-Methyl-5-isopropylhexa-2,5-dienal <-> NADH + 2 H+ + trans-2-Methyl-5-isopropylhexa-2,5-dienoic acid  (cytosol_0)
   Genes: fig|53408.12.peg.1504 or fig|53408.12.peg.1790 or fig|53408.12.peg.1788

2. cis-2-Methyl-5-isopropylhexa-2,5-dienal dehydrogenase, EC 1.2.1.-
   H2O + NAD + cis-2-Methyl-5-isopropylhexa-2,5-dienal <-> NADH + 2 H+ + cis-2-Methyl-5-isopropylhexa-2,5-dienoic acid  (cytosol_0)
   Genes: fig|53408.12.peg.1504 or fig|53408.12.peg.1790 or fig|53408.12.peg.1788

3. 3-Isopropylbut-3-enoyl-CoA thioesterase, EC 3.1.2.-
   H2O + 3-Isopropylbut-3-enoyl-CoA <-> CoA + 2 H+ + 3-Isopropylbut-3-enoic acid  (cytosol_0)
   Genes: fig|53408.12.peg.4711

Genes: fig|53408.12.peg.1504, fig|53408.12.peg.1790, fig|53408.12.peg.1788, fig|53408.12.peg.4711

Subsystem: Limonene and pinene degradation